Glutathione metabolism in Liquorilactobacillus vini DSM 20605
Subsystem of Lactobacillus vini DSM 20605 (Tjmoutinho/Lactobacillus), a genome-scale metabolic model of Liquorilactobacillus vini DSM 20605. It holds 5 reactions and 6 genes.
The model file names no subsystems; reactions are grouped by the subsystem or pathway that their identifiers have in BiGG, VMH, KEGG or MetaCyc, so a group may be only a fragment of its pathway.

reaction | equation | compartment | EC | gene rule | PMID
L-cysteinylglycine dipeptidase | H2O + Cys-Gly ⇌ Glycine + L-Cysteine | cytosol | 3.4.11.1, 3.4.11.2, 3.4.11.23 | (1133569_._4_._peg_._1244 or 1133569_._4_._peg_._2235) or 1133569_._4_._peg_._1648 | -
gamma-L-Glutamyl-L-cysteine:glycine ligase (ADP-forming) | ATP + Glycine + gamma-Glutamylcysteine → ADP + Phosphate + GSH + H+ | cytosol | 6.3.2.3 | 1133569_._4_._peg_._1992 | -
Glutathione:hydrogen-peroxide oxidoreductase | H2O2 + 2 GSH → 2 H2O + Oxidized glutathione | cytosol | 1.11.1.9 | 1133569_._4_._peg_._2310 or 1133569_._4_._peg_._2310 | -
Thiosulfate:thiol sulfurtransferase | 2 GSH + H2S2O3 ⇌ H+ + Sulfite + Oxidized glutathione + H2S | cytosol | 2.8.1.3 | 1133569_._4_._peg_._117 | -
L-Glutamate:L-cysteine gamma-ligase (ADP-forming) | ATP + L-Glutamate + L-Cysteine → ADP + Phosphate + H+ + gamma-Glutamylcysteine | cytosol | 6.3.2.2 | 1133569_._4_._peg_._1992 | -

Genes: 1133569_._4_._peg_._1992, 1133569_._4_._peg_._1244, 1133569_._4_._peg_._2235, 1133569_._4_._peg_._1648, 1133569_._4_._peg_._2310, 1133569_._4_._peg_._117